AGORA2 Bacillus atrophaeus Detrick 2: Dioxin degradation
Organism: Bacillus atrophaeus Detrick 2
3 reactions and 1 gene.

- proton + Nicotinamide adenine dinucleotide phosphate - reduced + O2 + Phenylbenzene → cis-2,3-Dihydro-2,3-dihydroxybiphenyl + Nicotinamide adenine dinucleotide phosphate in the cytosol. biphenyl,NADH:oxygen oxidoreductase (2,3-hydroxylating), encoded by ytvA [WP_003324980.1].
- 4-Monochloro-biphenyl + proton + Nicotinamide adenine dinucleotide - reduced + O2 → cis-2,3-Dihydro-2,3-dihydroxy-4-chlorobiphenyl + Nicotinamide adenine dinucleotide in the cytosol. biphenyl,NADH:oxygen oxidoreductase (2,3-hydroxylating), encoded by ytvA [WP_003324980.1].
- proton + Nicotinamide adenine dinucleotide - reduced + O2 + Phenylbenzene → cis-2,3-Dihydro-2,3-dihydroxybiphenyl + Nicotinamide adenine dinucleotide in the cytosol. biphenyl,NADH2:oxygen oxidoreductase (2,3-hydroxylating), encoded by ytvA [WP_003324980.1].